# Cardiolipin Biosynthesis CL(14:1(11Z)/14:1(11Z)/14:1(9Z)/18:1(9Z)) (SMP0008486, PW009344)

Organism: Saccharomyces cerevisiae
Category: Metabolite Pathway / Metabolic

## Summary
The biosynthesis of cardiolipin (CL) begins in the endoplasmic reticulum. Glycerone phosphate interacts with an NADPH resulting in the release of NADP and glycerol 3-phosphate. Glycerol 3-phosphate reacts with glycerol-3-phosphate O-acyltransferase resulting in the release of 1-acyl-sn-glycerol 3-phosphate (lysophosphatidic acid or LysoPA). The resulting compound reacts with an acyl-CoA via lysophosphatidate acyltransferase, resulting in the release of a phosphatidic acid (PA or 1,2-diacyl-sn-glycerol 3-phosphate). Phosphatidic acid is transported to the mitochondrial outer membrane. Once in, it gets transported into the mitochondrial inner membrane. The phosphatidic acid reacts with cytidine triphosphate through a phosphatidate cytidyltransferase resulting in the release of a CDP-diacylglycerol (CDP-DG). The resulting compound reacts with a glycerol 3-phosphate through a CDP-diacylglycerol-glycerol-3-phosphate 3-phosphatidyltransferase resulting in the release of cytidine monophosphate and phosphatidylglycerophosphate (PGP). PGP reacts with phosphatidylglycerophosphatase GEP4 resulting in the release of phosphatidylglycerol (PG). PG reacts with a CDP-DG through a cardiolipin synthase resulting in the release of CL and cytidine monophosphate. Cardiolipin remodelling begins with the removal of an acyl chain to form 1-monolysocardiolipin (1-MLCL) via the lipase Cld1p. This is followed by the enzyme Taz1p transferring an acyl chain from a phospholipid (e.g. phosphatidylcholine) to reform cardiolipin.

## Reactions and transport
1. Hydrogen Ion + Glycerone phosphate + NADPH => NADP + Glycerol 3-phosphate
2. (2E)-Hexadecenoyl-CoA + Glycerol 3-phosphate => Coenzyme A + 1-palmitoylglycerol 3-phosphate; catalysed by Glycerol-3-phosphate O-acyltransferase (GPT2, SCT1)
3. Palmityl-CoA + 1-palmitoylglycerol 3-phosphate => Coenzyme A + PA(14:1(11Z)/14:1(11Z)); catalysed by oleoyl-CoA: lysophosphatidate acyltransferase (LOA1, ALE1, TGL4, SLC1, TGL5)
4. Transport: PA(14:1(11Z)/14:1(11Z)) [Mitochondrial Outer Membrane] => PA(14:1(11Z)/14:1(11Z)) [Inner Membrane]; transporter: Ups1/Mdm35p heterodimer (UPS1, MDM35)
5. Transport: PA(14:1(11Z)/14:1(11Z)) [Endoplasmic Reticulum] => PA(14:1(11Z)/14:1(11Z)) [Mitochondrial Outer Membrane]; transporter: ERMES COMPLEX (MMM1, MDM12, MDM10, MDM34)
6. Cytidine triphosphate + PA(14:1(11Z)/14:1(11Z)) + Hydrogen Ion => Pyrophosphate + CDP-DG(14:1(11Z)/14:1(11Z)); catalysed by Phosphatidate cytidylyltransferase (CDS1, TAM41); EC 2.7.7.41
7. CDP-DG(14:1(11Z)/14:1(11Z)) + Glycerol 3-phosphate => Cytidine monophosphate + PGP(16:0/16:0) + Hydrogen Ion; catalysed by CDP-diacylglycerol--glycerol-3-phosphate 3-phosphatidyltransferase (PGS1); EC 2.7.8.5
8. Water + PGP(16:0/16:0) => PG(16:0/16:0) + Phosphate; catalysed by Phosphatidylglycerophosphatase GEP4, mitochondrial (GEP4); EC 3.1.3.27
9. PG(16:0/16:0) + CDP-DG(14:1(9Z)/18:1(9Z)) => Cytidine monophosphate + Hydrogen Ion + CL(14:1(11Z)/14:1(11Z)/14:1(9Z)/18:1(9Z)); catalysed by Cardiolipin synthase (CMP-forming) (CRD1); EC 2.7.8.41
10. CL(14:1(11Z)/14:1(11Z)/14:1(9Z)/18:1(9Z)) => CL(14:1(11Z)/14:1(11Z)/14:1(9Z)/18:1(9Z)) (the change is not specified)
11. CL(14:1(11Z)/14:1(11Z)/14:1(9Z)/18:1(9Z)) => 1-MLCL(0:0/16:0/16:0/16:0); catalysed by lipase Cldp1 (CENPK1137D_3078)
12. 1-MLCL(0:0/16:0/16:0/16:0) => 2-MLCL(16:0/16:0/16:0/0:0)
13. 2-MLCL(16:0/16:0/16:0/0:0) => 2-MLCL(16:0/16:0/16:0/0:0) (the change is not specified)
14. 2-MLCL(16:0/16:0/16:0/0:0) => CL(14:1(11Z)/14:1(11Z)/14:1(9Z)/18:1(9Z)); catalysed by transacylase Taz1p (CENPK1137D_1833)

## Proteins
Glycerol-3-phosphate O-acyltransferase 2 (GPT2, P36148); Glycerol-3-phosphate O-acyltransferase 1 (SCT1, P32784); acyl-CoA:lyso-phospholipid acyltransferase (ALE1, Q08548); Probable 1-acyl-sn-glycerol-3-phosphate acyltransferase (SLC1, P33333); Lipase 4 (TGL4, P36165); Lysophosphatidic acid:oleoyl-CoA acyltransferase 1 (LOA1, Q06508); Lipase 5 (TGL5, Q12043); CDP-diacylglycerol--glycerol-3-phosphate 3-phosphatidyltransferase (PGS1, P25578); Phosphatidate cytidylyltransferase, mitochondrial (TAM41, P53230); Phosphatidylglycerophosphatase GEP4, mitochondrial (GEP4, P38812); Protein UPS1, mitochondrial (UPS1, Q05776); Mitochondrial distribution and morphology protein 34 (MDM34, P53083); Phosphatidate cytidylyltransferase (CDS1, P38221); Mitochondrial distribution and morphology protein 35 (MDM35, O60200); Maintenance of mitochondrial morphology protein 1 (MMM1, P41800); Mitochondrial distribution and morphology protein 10 (MDM10, P18409); Mitochondrial distribution and morphology protein 12 (MDM12, Q92328); Cardiolipin synthase (CMP-forming) (CRD1, Q07560); lipase Cldp1 (CENPK1137D_3078, N1P9W4); transacylase Taz1p (CENPK1137D_1833, N1NWI7)

## Metabolites
(2E)-Hexadecenoyl-CoA; 1-MLCL(0:0/16:0/16:0/16:0); 1-palmitoylglycerol 3-phosphate; 2-MLCL(16:0/16:0/16:0/0:0); CDP-DG(14:1(11Z)/14:1(11Z)); CDP-DG(14:1(9Z)/18:1(9Z)); CL(14:1(11Z)/14:1(11Z)/14:1(9Z)/18:1(9Z)); Coenzyme A; Cytidine monophosphate; Cytidine triphosphate; Glycerol 3-phosphate; Glycerone phosphate; Hydrogen Ion; NADP; NADPH; PA(14:1(11Z)/14:1(11Z)); PG(16:0/16:0); PGP(16:0/16:0); Palmityl-CoA; Phosphate; Pyrophosphate; Water

## References
PMID 8196651, PMID 7961476, PMID 15210723, PMID 7476212, PMID 8789261, PMID 9169874, PMID 11544256, PMID 8196765, PMID 24374639, PMID 7608137, PMID 1332308, PMID 8972579, PMID 8203164